Phenylalanine metabolism in Pyrobaculum islandicum (strain DSM 4184 / JCM 9189)
Subsystem of Path2Models BMID000000141112, a genome-scale metabolic model of Pyrobaculum islandicum (strain DSM 4184 / JCM 9189). It holds 8 reactions and 13 genes.
The model assigns no subsystems; reactions are grouped by the KEGG pathway of their KEGG reaction, so a group may be only a fragment of its pathway. Arrows are two-way because the pipeline did not curate directions.

reaction | equation | compartment | EC | gene rule | PMID
MNXR32168_i: L-Phenylalanine:2-oxoglutarate aminotransferase | 2-oxoglutarate + L-phenylalanine <-> keto-phenylpyruvate + L-glutamate | intracellular | 2.6.1.1, 2.6.1.24, 2.6.1.42, 2.6.1.5, 2.6.1.57, 2.6.1.58, 2.6.1.60, 2.6.1.7, 2.6.1.9 | PISL_RS06005 or PISL_RS06225 or PISL_RS07030 or PISL_RS03975 or PISL_RS09195 | -
MNXR7121_i: L-phenylalanine:NAD+ oxidoreductase (deaminating) | H2O + NAD(+) + L-phenylalanine <-> H(+) + NADH(2-) + NH4(+) + keto-phenylpyruvate | intracellular | 1.4.1.20, 1.4.1.9 | PISL_RS03975 or PISL_RS06005 or PISL_RS06225 or PISL_RS07030 or PISL_RS09195 | -
MNXR15084_i: Phenylethylalcohol:NAD+ oxidoreductase | H(+) + NADH(2-) + phenylacetaldehyde <-> 2-phenylethanol + NAD(+) | intracellular | 1.1.1.1, 1.1.1.90 | MetaCyc_GC8H_255_MONOMER or MetaCyc_GC8H_344_MONOMER or MetaCyc_GC8H_659_MONOMER or MetaCyc_GC8H_1809_MONOMER or MetaCyc_GC8H_1997_MONOMER | -
MNXR60328_i: (S)-3-hydroxyacyl-CoA:NAD+ oxidoreductase | H(+) + NADH(2-) + 3-oxoadipyl-CoA(5-) <-> 3-hydroxyadipyl-CoA + NAD(+) | intracellular | 1.1.1.157, 1.1.1.35 | MetaCyc_GC8H_1465_MONOMER | -
MNXR10200_i: L-Phenylalanine:oxygen oxidoreductase (deaminating) | H2O + dioxygen + L-phenylalanine <-> NH4(+) + keto-phenylpyruvate + hydrogen peroxide | intracellular | 1.4.3.2 | PISL_RS03975 or PISL_RS06005 or PISL_RS06225 or PISL_RS07030 or PISL_RS09195 | -
MNXR8072_i: L-phenylalanine:pyruvate aminotransferase | pyruvate + L-phenylalanine <-> keto-phenylpyruvate + L-alanine zwitterion | intracellular | 2.6.1.58 | PISL_RS03975 or PISL_RS06005 or PISL_RS06225 or PISL_RS07030 or PISL_RS09195 | -
MNXR19042_i: R09840 | H2O + phenylacetyl-CoA(4-) <-> H(+) + CoA + phenylacetate | intracellular | 3.1.2.- | PISL_RS06950 | -
MNXR209_i: Succinyl-CoA:acetyl-CoA C-acyltransferase | CoA + 3-oxoadipyl-CoA(5-) <-> acetyl-CoA(4-) + succinyl-CoA(5-) | intracellular | 2.3.1.-, 2.3.1.16, 2.3.1.174 | PISL_RS04185 | -